AGORA2 Staphylococcus aureus KT Y21: Methionine and cysteine metabolism
Organism: Staphylococcus aureus KT Y21
19 reactions and 21 genes.

1. Methyltransferase (5MTHCYST), EC 2.1.1.-
   5 Methyltetrahydropteroyltri L glutamate + S-Adenosyl-L-homocysteine + proton <=> S-Adenosyl-L-methionine + Tetrahydropteroyltri L glutamate  (cytosol)
   Genes: C428_RS08045

2. S-adenosylhomocysteine nucleosidase reversible (AHCYSNS_r), EC 3.2.2.9
   S-Adenosyl-L-homocysteine + Water <=> Adenine + S-Ribosyl-L-homocysteine  (cytosol)
   Genes: C428_RS15240 and C428_RS15240

3. S-ribosylhomocysteine cleavage enzyme (RHCCE), EC 4.4.1.21
   S-Ribosyl-L-homocysteine => 4,5-dihydroxy-2,3-pentanedione + L-homocysteine  (cytosol)
   Genes: C428_RS15845

4. Cystathionine Beta-Synthase (CYSTS), EC 4.2.1.22
   L-homocysteine + L-serine => L-cystathionine + Water  (cytosol)
   Genes: 1231382.3.1671_8.peg or 1231382.3.2496_5.peg

5. Cystathionine G-Lyase (CYSTGL), EC 4.4.1.1
   L-cystathionine + Water => 2-Oxobutanoate + L-cysteine + Ammonium  (cytosol)
   Genes: C428_RS12175

6. O-succinylhomoserine lyase (elimination), reversible (SHSL4r), EC 4.2.99.9
   Water + O-Succinyl-L-homoserine <=> 2-Oxobutanoate + proton + Ammonium + Succinate  (cytosol)
   Genes: C428_RS08030

7. O-succinylhomoserine lyase reversible (SHSL1r), EC 4.2.99.9
   L-cysteine + O-Succinyl-L-homoserine <=> L-cystathionine + proton + Succinate  (cytosol)
   Genes: C428_RS08030

8. cystathionine b-lyase (CYSTL), EC 4.4.1.8
   L-cystathionine + Water => L-homocysteine + Ammonium + Pyruvate  (cytosol)
   Genes: 1231382.3.835_18.peg

9. Methionine Synthase (METS), EC 2.1.1.13
   5-Methyltetrahydrofolate + L-homocysteine => proton + L-methionine + 5,6,7,8-Tetrahydrofolate  (cytosol)

10. Methionine Adenosyltransferase (METAT), EC 2.5.1.6
   ATP + Water + L-methionine => S-Adenosyl-L-methionine + hydrogenphosphate + Diphosphate  (cytosol)
   Genes: C428_RS14445

11. L-methionine-S-oxide reductase, reversible (METSOXR1r), EC 1.8.4.13, 1.8.4.14
   L-Methionine Sulfoxide + Reduced thioredoxin <=> Water + L-methionine + Oxidized thioredoxin  (cytosol)
   Genes: C428_RS04280 or C428_RS11365

12. cysteine synthase (Thiosulfate) (CYSS3r), EC 2.5.1.47
   O-Acetyl-L-serine + Reduced thioredoxin + thiosulfate(2-) <=> Acetate + L-cysteine + proton + Sulfite + Oxidized thioredoxin  (cytosol)
   Genes: C428_RS09195 or C428_RS16295

13. Cysteine Desulfhydrase (CYSDS), EC 4.4.1.1
   L-cysteine + Water => Hydrogen sulfide + Ammonium + Pyruvate  (cytosol)
   Genes: C428_RS12175 or C428_RS08035

14. cysteine synthase (CYSS), EC 2.5.1.47
   O-Acetyl-L-serine + Hydrogen sulfide => Acetate + L-cysteine + proton  (cytosol)
   Genes: 1231382.3.1671_8.peg or 1231382.3.2496_5.peg

15. O-Acetyl-L-homoserine succinate-lyase (adding cysteine) (METB1), EC 2.5.1.48
   O-Acetyl-L-homoserine + L-cysteine => Acetate + L-cystathionine + proton  (cytosol)
   Genes: 1231382.3.834.peg

16. 5 methyltetrahydropteroyltriglutamate homocysteine S methyltransferase (MTHPTGHM), EC 2.1.1.14
   5 Methyltetrahydropteroyltri L glutamate + L-homocysteine => L-methionine + Tetrahydropteroyltri L glutamate  (cytosol)
   Genes: 1231382.3.837_18.peg

17. homoserine O-trans-acetylase (HSERTA), EC 2.3.1.31
   Acetyl-CoA + L-homoserine <=> O-Acetyl-L-homoserine + Coenzyme A  (cytosol)
   Genes: 1231382.3.1438.peg

18. Serine acetyltransferase (EC 2.3.1.30) (SERATi)
   Acetyl-CoA + L-serine => O-Acetyl-L-serine + Coenzyme A  (cytosol)
   Genes: 1231382.3.1236_1.peg or 1231382.3.1382_3.peg

19. L-Serine Ammonia-Lyase Ec:4.3.1.17 (r0060)
   L-serine => Ammonium + Pyruvate  (cytosol)
   Genes: C428_RS12985 and C428_RS12990